Aliivibrio_sp_A13_bc59_testmultiplegenomes (TheMEMOLab/SalmonMicrobialGenomeAtlas_SMGA): Starch and sucrose metabolism
Organism: an organism or community that the file does not name
12 reactions and 8 genes.

reaction | equation | compartment | EC | gene rule | PMID
maltose O-acetyltransferase | Acetyl-CoA + Maltose ⇌ Acetyl-maltose + CoA | cytosol | 2.3.1.79 | Aliivibrio_sp._A13_bc59__testmultiplegenomes.RAST.CDS.978 or Aliivibrio_sp._A13_bc59__testmultiplegenomes.RAST.CDS.977 | -
Maltose phosphorylase | Maltose + phosphate ⇌ beta D-Glucose 1-phosphate + D-glucose | cytosol | - | Aliivibrio_sp._A13_bc59__testmultiplegenomes.RAST.CDS.2831 or Aliivibrio_sp._A13_bc59__testmultiplegenomes.RAST.CDS.2882 | -
alpha,alpha-Trehalose:orthophosphate beta-D-glucosyltransferase | phosphate + Trehalose ⇌ beta D-Glucose 1-phosphate + D-glucose | cytosol | - | Aliivibrio_sp._A13_bc59__testmultiplegenomes.RAST.CDS.2831 and Aliivibrio_sp._A13_bc59__testmultiplegenomes.RAST.CDS.2831 | -
trehalose-6-phosphate hydrolase | H2O + alpha,alpha-Trehalose 6-phosphate → D-Glucose 6-phosphate + D-glucose | cytosol | 3.2.1.122, 3.2.1.93 | Aliivibrio_sp._A13_bc59__testmultiplegenomes.RAST.CDS.4101 | -
UDPglucose Pyrophosphohydrolase | H2O + UDPglucose → D-Glucose 1-phosphate + 2 H+ + UMP | cytosol | 3.6.1.45, 3.6.1.8, 3.6.1.9 | Aliivibrio_sp._A13_bc59__testmultiplegenomes.RAST.CDS.1082 or Aliivibrio_sp._A13_bc59__testmultiplegenomes.RAST.CDS.353 | -
Maltodextrin phosphorylase (maltopentaose) | maltopentaose + phosphate ⇌ D-Glucose 1-phosphate + Maltotetraose | cytosol | 2.4.1.1 | Aliivibrio_sp._A13_bc59__testmultiplegenomes.RAST.CDS.2882 | -
Maltodextrin phosphorylase (maltohexaose) | Maltohexaose + phosphate ⇌ D-Glucose 1-phosphate + maltopentaose | cytosol | 2.4.1.1 | Aliivibrio_sp._A13_bc59__testmultiplegenomes.RAST.CDS.2882 | -
Amylomaltase (maltopentaose) | Maltose + maltopentaose → D-glucose + Maltohexaose | cytosol | 2.4.1.25 | Aliivibrio_sp._A13_bc59__testmultiplegenomes.RAST.CDS.2881 | -
Amylomaltase (maltohexaose) | Maltose + Maltohexaose → D-glucose + maltoheptaose | cytosol | 2.4.1.25 | Aliivibrio_sp._A13_bc59__testmultiplegenomes.RAST.CDS.2881 | -
Amylomaltase (maltotetraose) | Maltose + Maltotetraose → D-glucose + maltopentaose | cytosol | 2.4.1.25 | Aliivibrio_sp._A13_bc59__testmultiplegenomes.RAST.CDS.2881 | -
maltodextrin phosphorylase | Maltotetraose + phosphate → D-Glucose 1-phosphate + maltotriose | cytosol | - | Aliivibrio_sp._A13_bc59__testmultiplegenomes.RAST.CDS.2882 | -
Amylomaltase (maltotriose) | Maltose + maltotriose → D-glucose + Maltotetraose | cytosol | 2.4.1.25 | Aliivibrio_sp._A13_bc59__testmultiplegenomes.RAST.CDS.2881 | -

Genes: Aliivibrio_sp._A13_bc59__testmultiplegenomes.RAST.CDS.2881, Aliivibrio_sp._A13_bc59__testmultiplegenomes.RAST.CDS.978, Aliivibrio_sp._A13_bc59__testmultiplegenomes.RAST.CDS.977, Aliivibrio_sp._A13_bc59__testmultiplegenomes.RAST.CDS.2882, Aliivibrio_sp._A13_bc59__testmultiplegenomes.RAST.CDS.2831, Aliivibrio_sp._A13_bc59__testmultiplegenomes.RAST.CDS.4101, Aliivibrio_sp._A13_bc59__testmultiplegenomes.RAST.CDS.1082, Aliivibrio_sp._A13_bc59__testmultiplegenomes.RAST.CDS.353